Model Exported from COBRA Toolbox (emilpaulitz/PCM): glycerolipid metabolism
Organism: Arabidopsis thaliana
6 reactions and 2 genes.

1. ATP:glycerol 3-phosphotransferase, EC 2.7.1.30
   Adenosine 5-triphosphate + Glycerol + 0.306794 prot_standard => Adenosine 5-diphosphate + H+, proton + sn-Glycerol 3-phosphate  (chloroplast)
   Rhea 21644, 21645; KEGG R00847; MetaNetX MNXR100348
   Note: Evidence and GPR from Uniprot or BRENDA

2. ATP:glycerol 3-phosphotransferase (reversible), EC 2.7.1.30
   Adenosine 5-diphosphate + H+, proton + sn-Glycerol 3-phosphate + 0.306794 prot_standard => Adenosine 5-triphosphate + Glycerol  (chloroplast)
   Rhea 21644, 21645; KEGG R00847; MetaNetX MNXR100348
   Note: Evidence and GPR from Uniprot or BRENDA

3. glycerol:NAD+ oxidoreductase, EC 1.1.1.21, 1.1.1.72
   Glycerol + NAD+ + 0.306794 prot_standard => NADH + H+, proton + D-Glyceraldehyde  (chloroplast)
   Rhea 30027, 30028; KEGG R01036; MetaNetX MNXR95709
   Note: Evidence and GPR from Uniprot or BRENDA

4. UDP-sulfoquinovose synthase, EC 3.13.1.1
   UDP-Glucose + H+, proton + Sulfite + 147.539 prot_O48917 => H2O, water + UDP-6-sulfoquinovose  (chloroplast)
   Genes: SQD1
   Rhea 13197, 13198; KEGG R05775; MetaNetX MNXR190084

5. D-glyceraldehyde:NAD+ oxidoreductase, EC 1.2.1.3
   H2O, water + D-Glyceraldehyde + NAD+ + 0.933783 prot_Q8W033 => NADH + 2 H+, proton + Glycerate  (chloroplast)
   Genes: ALDH3I1
   Rhea 30783, 30784; KEGG R01752; MetaNetX MNXR100310
   Note: Imported from aragem model, gpr from Uniprot

6. glycerol:NADP+ oxidoreductase, EC 1.1.1.2, 1.1.1.21, 1.1.1.372, 1.1.1.72
   NADP+ + Glycerol + 0.306794 prot_standard => NADPH + H+, proton + D-Glyceraldehyde  (chloroplast)
   Rhea 23592, 23593; KEGG R01041; MetaNetX MNXR95711
   Note: Evidence and GPR from Uniprot or BRENDA